# Cardiolipin Biosynthesis CL(18:1(9Z)/22:6(4Z,7Z,10Z,13Z,16Z,19Z)/22:5(7Z,10Z,13Z,16Z,19Z)/16:1(9Z)) (SMP0216397, PW218090)

Organism: Homo sapiens
Category: Metabolite Pathway / Metabolic

## Summary
Cardiolipin (CL) is an important component of the inner mitochondrial membrane where it constitutes about 20% of the total lipid composition. It is essential for the optimal function of numerous enzymes that are involved in mitochondrial energy metabolism (Wikipedia). Cardiolipin biosynthesis occurs mainly in the mitochondria, but there also exists an alternative synthesis route for CDP-diacylglycerol that takes place in the endoplasmic reticulum. This second route may supplement this pathway. All membrane-localized enzymes are coloured dark green in the image. First, dihydroxyacetone phosphate (or glycerone phosphate) from glycolysis is used by the cytosolic enzyme glycerol-3-phosphate dehydrogenase [NAD(+)] to synthesize sn-glycerol 3-phosphate. Second, the mitochondrial outer membrane enzyme glycerol-3-phosphate acyltransferase esterifies an acyl-group to the sn-1 position of sn-glycerol 3-phosphate to form 1-acyl-sn-glycerol 3-phosphate (lysophosphatidic acid or LPA). Third, the enzyme 1-acyl-sn-glycerol-3-phosphate acyltransferase converts LPA into phosphatidic acid (PA or 1,2-diacyl-sn-glycerol 3-phosphate) by esterifying an acyl-group to the sn-2 position of the glycerol backbone. PA is then transferred to the inner mitochondrial membrane to continue cardiolipin synthesis. Fourth, magnesium-dependent phosphatidate cytidylyltransferase catalyzes the conversion of PA into CDP-diacylglycerol. Fifth, CDP-diacylglycerol--glycerol-3-phosphate 3-phosphatidyltransferase synthesizes phosphatidylglycerophosphate (PGP). Sixth, phosphatidylglycerophosphatase and protein-tyrosine phosphatase dephosphorylates PGP to form phosphatidylglycerol (PG). Last, cardiolipin synthase catalyzes the synthesis of cardiolipin by transferring a phosphatidyl group from a second CDP-diacylglycerol to PG. It requires a divalent metal cation cofactor.

## Proteins
Glycerol-3-phosphate dehydrogenase [NAD(+)], cytoplasmic (GPD1, P21695); 1-Acyl-sn-glycerol-3-phosphate acyltransferase epsilon (AGPAT5, Q9NUQ2); Phosphatidate cytidylyltransferase 2 (CDS2, O95674); CDP-diacylglycerol--glycerol-3-phosphate 3-phosphatidyltransferase, mitochondrial (PGS1, Q32NB8); Phosphatidylglycerophosphatase and protein-tyrosine phosphatase 1 (PTPMT1, Q8WUK0); Cardiolipin synthase (CRLS1, Q9UJA2); Glycerol-3-phosphate acyltransferase

## Genes in the diagram
GPAM

## Metabolites
CDP-DG(18:1(9Z)/22:6(4Z,7Z,10Z,13Z,16Z,19Z)); CDP-DG(22:5(7Z,10Z,13Z,16Z,19Z)/16:1(9Z)); Coenzyme A; Cytidine monophosphate; Cytidine triphosphate; Dihydroxyacetone phosphate; Docosahexaenoyl-CoA; Glycerol 3-phosphate; Hydrogen Ion; LysoPA(18:1(9Z)/0:0); NAD; NADH; Oleoyl-CoA; PA(18:1(9Z)/22:6(4Z,7Z,10Z,13Z,16Z,19Z)); PG(16:0/16:0); PGP(18:1(9Z)/22:6(4Z,7Z,10Z,13Z,16Z,19Z)); Phosphate; Pyrophosphate; Water

## Reactions among these elements
1. Dihydroxyacetone phosphate + NADH => Glycerol 3-phosphate + NAD; enzyme: Glycerol-3-phosphate dehydrogenase [NAD(+)], cytoplasmic (GPD1)
2. Oleoyl-CoA + Glycerol 3-phosphate => Coenzyme A + LysoPA(18:1(9Z)/0:0); enzyme: Glycerol-3-phosphate acyltransferase (GPAM), glycerol-3-phosphate acyltransferase
3. LysoPA(18:1(9Z)/0:0) + Docosahexaenoyl-CoA => PA(18:1(9Z)/22:6(4Z,7Z,10Z,13Z,16Z,19Z)) + Coenzyme A; enzyme: 1-Acyl-sn-glycerol-3-phosphate acyltransferase epsilon (AGPAT5)
4. Cytidine triphosphate + PA(18:1(9Z)/22:6(4Z,7Z,10Z,13Z,16Z,19Z)) => Pyrophosphate + CDP-DG(18:1(9Z)/22:6(4Z,7Z,10Z,13Z,16Z,19Z)); enzyme: Phosphatidate cytidylyltransferase 2 (CDS2)
5. CDP-DG(18:1(9Z)/22:6(4Z,7Z,10Z,13Z,16Z,19Z)) + Glycerol 3-phosphate => PGP(18:1(9Z)/22:6(4Z,7Z,10Z,13Z,16Z,19Z)) + Cytidine monophosphate; enzyme: CDP-diacylglycerol--glycerol-3-phosphate 3-phosphatidyltransferase, mitochondrial (PGS1)

## References
PMID 16678169, PMID 21173190, PMID 22409430, PMID 16460752, PMID 24549054, PMID 7772607, PMID 14702039, PMID 17974005